Biosynthesis of secondary metabolites - Shewanella baltica OS195 (part 1 of 3)
KEGG pathway sbn01110
Organism: Shewanella baltica OS195 (Prokaryotes > Bacteria > other Gammaproteobacteria > Shewanella)
The steps and any description are KEGG's general ones. This genome's genes are matched to them by orthology.
Class: Pathway map

[Heme biosynthesis, plants and bacteria, glutamate => heme (module M00121, complete in this genome)]
1. L-Glutamate <=> L-Glutamyl-tRNA(Glu). tRNA(Glu) + L-Glutamate + ATP <=> L-Glutamyl-tRNA(Glu) + Diphosphate + AMP (R05578, EC 6.1.1.17). Catalysed by glutamyl-tRNA synthetase: Sbal195_2947.
2. L-Glutamyl-tRNA(Glu) <=> (S)-4-Amino-5-oxopentanoate. L-Glutamyl-tRNA(Glu) + NADPH + H+ <=> (S)-4-Amino-5-oxopentanoate + tRNA(Glu) + NADP+ (R04109, EC 1.2.1.70). Catalysed by glutamyl-tRNA reductase: Sbal195_3738.
3. (S)-4-Amino-5-oxopentanoate <=> 5-Aminolevulinate. 5-Aminolevulinate <=> (S)-4-Amino-5-oxopentanoate (R02272, EC 5.4.3.8). Catalysed by glutamate-1-semialdehyde 2,1-aminomutase: Sbal195_1237.
4. 5-Aminolevulinate <=> Porphobilinogen. 2 5-Aminolevulinate <=> Porphobilinogen + 2 H2O (R00036, EC 4.2.1.24). Catalysed by porphobilinogen synthase: Sbal195_0422, Sbal195_1892.
5. Porphobilinogen <=> Hydroxymethylbilane. 4 Porphobilinogen + H2O <=> Hydroxymethylbilane + 4 Ammonia (R00084, EC 2.5.1.61). Catalysed by hydroxymethylbilane synthase: Sbal195_4094.
6. Hydroxymethylbilane <=> Uroporphyrinogen III. Hydroxymethylbilane <=> Uroporphyrinogen III + H2O (R03165, EC 4.2.1.75). Catalysed by uroporphyrinogen-III synthase: Sbal195_4095.
7. Uroporphyrinogen III <=> Coproporphyrinogen III. Uroporphyrinogen III <=> Coproporphyrinogen III + 4 CO2 (R03197, EC 4.1.1.37). Catalysed by uroporphyrinogen decarboxylase: Sbal195_4042.
8. Coproporphyrinogen III <=> Protoporphyrinogen IX. Coproporphyrinogen III + Oxygen <=> Protoporphyrinogen IX + 2 CO2 + 2 H2O (R03220, EC 1.3.3.3). Catalysed by coproporphyrinogen III oxidase: Sbal195_0037. Alternatively: Coproporphyrinogen III + 2 S-Adenosyl-L-methionine <=> Protoporphyrinogen IX + 2 CO2 + 2 L-Methionine + 2 5'-Deoxyadenosine (R06895, EC 1.3.98.3). Catalysed by oxygen-independent coproporphyrinogen III oxidase: Sbal195_4493.
9. Protoporphyrinogen IX <=> Protoporphyrin. Protoporphyrinogen IX + 3 Quinone <=> Protoporphyrin + 3 Hydroquinone (R09489, EC 1.3.5.3). Catalysed by menaquinone-dependent protoporphyrinogen oxidase: Sbal195_0024, Sbal195_0026, Sbal195_0973.
10. Protoporphyrin <=> Heme. Protoporphyrin + Fe2+ <=> Heme + 2 H+ (R00310, EC 4.98.1.1). Catalysed by protoporphyrin/coproporphyrin ferrochelatase: Sbal195_2660, Sbal195_3179.

[Valine/isoleucine biosynthesis, pyruvate => valine / 2-oxobutanoate => isoleucine (module M00019, complete in this genome)]
1. Pyruvate <=> (S)-2-Acetolactate. (S)-2-Acetolactate + CO2 <=> 2 Pyruvate (R00226, EC 2.2.1.6). Catalysed by acetolactate synthase I/II/III large subunit: Sbal195_2490, Sbal195_4128; acetolactate synthase I/III small subunit: Sbal195_2491; acetolactate synthase II small subunit: Sbal195_4127.
2. (S)-2-Acetolactate <=> 3-Hydroxy-3-methyl-2-oxobutanoic acid (R05071, EC 1.1.1.86). Catalysed by ketol-acid reductoisomerase: Sbal195_4129.
3. 3-Hydroxy-3-methyl-2-oxobutanoic acid <=> (R)-2,3-Dihydroxy-3-methylbutanoate. (R)-2,3-Dihydroxy-3-methylbutanoate + NADP+ <=> 3-Hydroxy-3-methyl-2-oxobutanoic acid + NADPH + H+ (R04440, EC 1.1.1.86). Catalysed by ketol-acid reductoisomerase: Sbal195_4129.
Alternative to steps 2-3: (S)-2-Acetolactate => (R)-2,3-Dihydroxy-3-methylbutanoate. (R)-2,3-Dihydroxy-3-methylbutanoate + NADP+ <=> (S)-2-Acetolactate + NADPH + H+ (R04439, EC 1.1.1.86). Catalysed by ketol-acid reductoisomerase: Sbal195_4129.
4. (R)-2,3-Dihydroxy-3-methylbutanoate <=> 3-Methyl-2-oxobutanoic acid. (R)-2,3-Dihydroxy-3-methylbutanoate <=> 3-Methyl-2-oxobutanoic acid + H2O (R04441, EC 4.2.1.9). Catalysed by dihydroxy-acid dehydratase: Sbal195_4126.
5. 3-Methyl-2-oxobutanoic acid <=> L-Valine. L-Valine + 2-Oxoglutarate <=> 3-Methyl-2-oxobutanoic acid + L-Glutamate (R01214, EC 2.6.1.42). Catalysed by branched-chain amino acid aminotransferase: Sbal195_4146.
6. New starting compound: 2-Oxobutanoate <=> (S)-2-Aceto-2-hydroxybutanoate. Pyruvate + 2-Oxobutanoate <=> (S)-2-Aceto-2-hydroxybutanoate + CO2 (R08648, EC 2.2.1.6). Catalysed by acetolactate synthase I/II/III large subunit: Sbal195_2490, Sbal195_4128; acetolactate synthase I/III small subunit: Sbal195_2491; acetolactate synthase II small subunit: Sbal195_4127.
7. (S)-2-Aceto-2-hydroxybutanoate <=> (R)-3-Hydroxy-3-methyl-2-oxopentanoate (R05069, EC 1.1.1.86). Catalysed by ketol-acid reductoisomerase: Sbal195_4129.
8. (R)-3-Hydroxy-3-methyl-2-oxopentanoate <=> (R)-2,3-Dihydroxy-3-methylpentanoate. (R)-2,3-Dihydroxy-3-methylpentanoate + NADP+ <=> (R)-3-Hydroxy-3-methyl-2-oxopentanoate + NADPH + H+ (R05068, EC 1.1.1.86). Catalysed by ketol-acid reductoisomerase: Sbal195_4129.
9. (R)-2,3-Dihydroxy-3-methylpentanoate <=> (S)-3-Methyl-2-oxopentanoic acid. (R)-2,3-Dihydroxy-3-methylpentanoate <=> (S)-3-Methyl-2-oxopentanoic acid + H2O (R05070, EC 4.2.1.9). Catalysed by dihydroxy-acid dehydratase: Sbal195_4126.
10. (S)-3-Methyl-2-oxopentanoic acid <=> L-Isoleucine. L-Isoleucine + 2-Oxoglutarate <=> (S)-3-Methyl-2-oxopentanoic acid + L-Glutamate (R02199, EC 2.6.1.42). Catalysed by branched-chain amino acid aminotransferase: Sbal195_4146.

[Histidine biosynthesis, PRPP => histidine (module M00026, complete in this genome)]
1. 5-Phospho-alpha-D-ribose 1-diphosphate <=> 1-(5-Phospho-D-ribosyl)-ATP. 1-(5-Phospho-D-ribosyl)-ATP + Diphosphate <=> ATP + 5-Phospho-alpha-D-ribose 1-diphosphate (R01071, EC 2.4.2.17). Catalysed by ATP phosphoribosyltransferase: Sbal195_2536.
2. 1-(5-Phospho-D-ribosyl)-ATP <=> Phosphoribosyl-AMP. 1-(5-Phospho-D-ribosyl)-ATP + H2O <=> Phosphoribosyl-AMP + Diphosphate (R04035, EC 3.6.1.31). Catalysed by phosphoribosyl-AMP cyclohydrolase / phosphoribosyl-ATP pyrophosphohydrolase: Sbal195_2543.
3. Phosphoribosyl-AMP <=> 5-(5-Phospho-D-ribosylaminoformimino)-1-(5-phosphoribosyl)-imidazole-4-carboxamide. Phosphoribosyl-AMP + H2O <=> 5-(5-Phospho-D-ribosylaminoformimino)-1-(5-phosphoribosyl)-imidazole-4-carboxamide (R04037, EC 3.5.4.19). Catalysed by phosphoribosyl-AMP cyclohydrolase / phosphoribosyl-ATP pyrophosphohydrolase: Sbal195_2543.
4. 5-(5-Phospho-D-ribosylaminoformimino)-1-(5-phosphoribosyl)-imidazole-4-carboxamide <=> N-(5'-Phospho-D-1'-ribulosylformimino)-5-amino-1-(5''-phospho-D-ribosyl)-4-imidazolecarboxamide (R04640, EC 5.3.1.16). Catalysed by phosphoribosylformimino-5-aminoimidazole carboxamide ribotide isomerase: Sbal195_2541.
5. N-(5'-Phospho-D-1'-ribulosylformimino)-5-amino-1-(5''-phospho-D-ribosyl)-4-imidazolecarboxamide <=> D-erythro-1-(Imidazol-4-yl)glycerol 3-phosphate. N-(5'-Phospho-D-1'-ribulosylformimino)-5-amino-1-(5''-phospho-D-ribosyl)-4-imidazolecarboxamide + L-Glutamine <=> D-erythro-1-(Imidazol-4-yl)glycerol 3-phosphate + 1-(5'-Phosphoribosyl)-5-amino-4-imidazolecarboxamide + L-Glutamate (R04558, EC 4.3.2.10). Catalysed by imidazole glycerol-phosphate synthase subunit HisF: Sbal195_2542; imidazole glycerol-phosphate synthase subunit HisH: Sbal195_2540.
6. D-erythro-1-(Imidazol-4-yl)glycerol 3-phosphate <=> 3-(Imidazol-4-yl)-2-oxopropyl phosphate. D-erythro-1-(Imidazol-4-yl)glycerol 3-phosphate <=> 3-(Imidazol-4-yl)-2-oxopropyl phosphate + H2O (R03457, EC 4.2.1.19). Catalysed by imidazoleglycerol-phosphate dehydratase / histidinol-phosphatase: Sbal195_2539.
7. 3-(Imidazol-4-yl)-2-oxopropyl phosphate <=> L-Histidinol phosphate. L-Histidinol phosphate + 2-Oxoglutarate <=> 3-(Imidazol-4-yl)-2-oxopropyl phosphate + L-Glutamate (R03243, EC 2.6.1.9). Catalysed by histidinol-phosphate aminotransferase: Sbal195_2538.
8. L-Histidinol phosphate <=> L-Histidinol. L-Histidinol phosphate + H2O <=> L-Histidinol + Orthophosphate (R03013, EC 3.1.3.15). Catalysed by imidazoleglycerol-phosphate dehydratase / histidinol-phosphatase: Sbal195_2539.
9. L-Histidinol <=> L-Histidinal. L-Histidinol + NAD+ <=> L-Histidinal + NADH + H+ (R03012, EC 1.1.1.23). Catalysed by histidinol dehydrogenase: Sbal195_2537.
10. L-Histidinal <=> L-Histidine. L-Histidinal + H2O + NAD+ <=> L-Histidine + NADH + H+ (R01163, EC 1.1.1.23). Catalysed by histidinol dehydrogenase: Sbal195_2537.

[Riboflavin biosynthesis, plants and bacteria, GTP => riboflavin/FMN/FAD (module M00125, complete in this genome)]
1. GTP <=> 2,5-Diamino-6-(5-phospho-D-ribosylamino)pyrimidin-4(3H)-one. GTP + 4 H2O <=> Formate + 2,5-Diamino-6-(5-phospho-D-ribosylamino)pyrimidin-4(3H)-one + 2 Orthophosphate (R00425, EC 3.5.4.25). Catalysed by GTP cyclohydrolase II: Sbal195_1690; 3,4-dihydroxy 2-butanone 4-phosphate synthase / GTP cyclohydrolase II: Sbal195_3301.
2. 2,5-Diamino-6-(5-phospho-D-ribosylamino)pyrimidin-4(3H)-one <=> 5-Amino-6-(5'-phosphoribosylamino)uracil. 2,5-Diamino-6-(5-phospho-D-ribosylamino)pyrimidin-4(3H)-one + H2O <=> 5-Amino-6-(5'-phosphoribosylamino)uracil + Ammonia (R03459, EC 3.5.4.26). Catalysed by diaminohydroxyphosphoribosylaminopyrimidine deaminase / 5-amino-6-(5-phosphoribosylamino)uracil reductase: Sbal195_3303.
3. 5-Amino-6-(5'-phosphoribosylamino)uracil <=> 5-Amino-6-(5'-phospho-D-ribitylamino)uracil. 5-Amino-6-(5'-phospho-D-ribitylamino)uracil + NADP+ <=> 5-Amino-6-(5'-phosphoribosylamino)uracil + NADPH + H+ (R03458, EC 1.1.1.193). Catalysed by diaminohydroxyphosphoribosylaminopyrimidine deaminase / 5-amino-6-(5-phosphoribosylamino)uracil reductase: Sbal195_3303.
4. 5-Amino-6-(5'-phospho-D-ribitylamino)uracil <=> 5-Amino-6-(1-D-ribitylamino)uracil. 5-Amino-6-(5'-phospho-D-ribitylamino)uracil + H2O <=> 5-Amino-6-(1-D-ribitylamino)uracil + Orthophosphate (R07280, EC 3.1.3.104). Catalysed by FMN hydrolase / 5-amino-6-(5-phospho-D-ribitylamino)uracil phosphatase: Sbal195_4086.
5. New starting compound: D-Ribulose 5-phosphate <=> L-3,4-Dihydroxybutan-2-one 4-phosphate. D-Ribulose 5-phosphate <=> L-3,4-Dihydroxybutan-2-one 4-phosphate + Formate (R07281, EC 4.1.99.12). Catalysed by 3,4-dihydroxy 2-butanone 4-phosphate synthase: Sbal195_0139; 3,4-dihydroxy 2-butanone 4-phosphate synthase / GTP cyclohydrolase II: Sbal195_3301.
6. 5-Amino-6-(1-D-ribitylamino)uracil + L-3,4-Dihydroxybutan-2-one 4-phosphate <=> 6,7-Dimethyl-8-(D-ribityl)lumazine. 5-Amino-6-(1-D-ribitylamino)uracil + L-3,4-Dihydroxybutan-2-one 4-phosphate <=> 6,7-Dimethyl-8-(D-ribityl)lumazine + 2 H2O + Orthophosphate (R04457, EC 2.5.1.78). Catalysed by 6,7-dimethyl-8-ribityllumazine synthase: Sbal195_3300.
7. 6,7-Dimethyl-8-(D-ribityl)lumazine <=> Riboflavin. 2 6,7-Dimethyl-8-(D-ribityl)lumazine <=> Riboflavin + 5-Amino-6-(1-D-ribitylamino)uracil (R00066, EC 2.5.1.9). Catalysed by riboflavin synthase: Sbal195_2333, Sbal195_3302.
8. Riboflavin <=> FMN. ATP + Riboflavin <=> ADP + FMN (R00549, EC 2.7.1.26). Catalysed by riboflavin kinase / FMN adenylyltransferase: Sbal195_1155.
9. FMN <=> FAD. ATP + FMN <=> Diphosphate + FAD (R00161, EC 2.7.7.2). Catalysed by riboflavin kinase / FMN adenylyltransferase: Sbal195_1155.

[Menaquinone biosynthesis, chorismate (+ polyprenyl-PP) => menaquinol (module M00116, complete in this genome)]
1. Chorismate <=> Isochorismate (R01717, EC 5.4.4.2). Catalysed by menaquinone-specific isochorismate synthase: Sbal195_4451.
2. Isochorismate <=> 2-Succinyl-5-enolpyruvyl-6-hydroxy-3-cyclohexene-1-carboxylate. Isochorismate + 2-Oxoglutarate <=> 2-Succinyl-5-enolpyruvyl-6-hydroxy-3-cyclohexene-1-carboxylate + CO2 (R08165, EC 2.2.1.9). Catalysed by 2-succinyl-5-enolpyruvyl-6-hydroxy-3-cyclohexene-1-carboxylate synthase: Sbal195_4288.
3. 2-Succinyl-5-enolpyruvyl-6-hydroxy-3-cyclohexene-1-carboxylate <=> (1R,6R)-6-Hydroxy-2-succinylcyclohexa-2,4-diene-1-carboxylate. 2-Succinyl-5-enolpyruvyl-6-hydroxy-3-cyclohexene-1-carboxylate <=> (1R,6R)-6-Hydroxy-2-succinylcyclohexa-2,4-diene-1-carboxylate + Pyruvate (R08166, EC 4.2.99.20). Catalysed by 2-succinyl-6-hydroxy-2,4-cyclohexadiene-1-carboxylate synthase: Sbal195_4289.
4. (1R,6R)-6-Hydroxy-2-succinylcyclohexa-2,4-diene-1-carboxylate <=> 2-Succinylbenzoate. 2-Succinylbenzoate + H2O <=> (1R,6R)-6-Hydroxy-2-succinylcyclohexa-2,4-diene-1-carboxylate (R04031, EC 4.2.1.113). Catalysed by o-succinylbenzoate synthase: Sbal195_4290.
5. 2-Succinylbenzoate <=> 2-Succinylbenzoyl-CoA. ATP + 2-Succinylbenzoate + CoA <=> AMP + Diphosphate + 2-Succinylbenzoyl-CoA (R04030, EC 6.2.1.26). Catalysed by o-succinylbenzoate---CoA ligase: Sbal195_4291.
6. 2-Succinylbenzoyl-CoA <=> 1,4-Dihydroxy-2-naphthoyl-CoA. 2-Succinylbenzoyl-CoA <=> 1,4-Dihydroxy-2-naphthoyl-CoA + H2O (R07263, EC 4.1.3.36). Catalysed by naphthoate synthase: Sbal195_4500.
7. 1,4-Dihydroxy-2-naphthoyl-CoA <=> 1,4-Dihydroxy-2-naphthoate. 1,4-Dihydroxy-2-naphthoyl-CoA + H2O <=> 1,4-Dihydroxy-2-naphthoate + CoA (R07262, EC 3.1.2.28). Catalysed by 1,4-dihydroxy-2-naphthoyl-CoA hydrolase: Sbal195_3593.
8. 1,4-Dihydroxy-2-naphthoate + all-trans-Polyprenyl diphosphate <=> Demethylmenaquinol. all-trans-Polyprenyl diphosphate + 1,4-Dihydroxy-2-naphthoate <=> Demethylmenaquinol + Diphosphate + CO2 (R10757, EC 2.5.1.74). Catalysed by 1,4-dihydroxy-2-naphthoate polyprenyltransferase: Sbal195_2963.
9. Demethylmenaquinol <=> Menaquinol. Demethylmenaquinol + S-Adenosyl-L-methionine <=> Menaquinol + S-Adenosyl-L-homocysteine (R09736, EC 2.1.1.163). Catalysed by demethylmenaquinone methyltransferase / 2-methoxy-6-polyprenyl-1,4-benzoquinol methylase: Sbal195_0431.

[Ubiquinone biosynthesis, prokaryotes, chorismate (+ polyprenyl-PP) => ubiquinol (module M00117, complete in this genome)]
1. Chorismate <=> 4-Hydroxybenzoate. 4-Hydroxybenzoate + Pyruvate <=> Chorismate (R01302, EC 4.1.3.40). Catalysed by chorismate lyase: Sbal195_0130.
2. 4-Hydroxybenzoate + all-trans-Polyprenyl diphosphate <=> 4-Hydroxy-3-polyprenylbenzoate. all-trans-Polyprenyl diphosphate + 4-Hydroxybenzoate <=> 4-Hydroxy-3-polyprenylbenzoate + Diphosphate (R05000, EC 2.5.1.39). Catalysed by 4-hydroxybenzoate polyprenyltransferase: Sbal195_4014.
3. 4-Hydroxy-3-polyprenylbenzoate <=> 2-Polyprenylphenol. 2-Polyprenylphenol + CO2 <=> 4-Hydroxy-3-polyprenylbenzoate (R04985, EC 4.1.1.98). Catalysed by 4-hydroxy-3-polyprenylbenzoate decarboxylase: Sbal195_3985; flavin prenyltransferase: Sbal195_3714.
4. 2-Polyprenylphenol <=> 2-Polyprenyl-6-hydroxyphenol. 2-Polyprenylphenol + NADPH + H+ + Oxygen <=> 2-Polyprenyl-6-hydroxyphenol + NADP+ + H2O (R08768, EC 1.14.13.240). Catalysed by 2-polyprenylphenol 6-hydroxylase: Sbal195_3802.
5. 2-Polyprenyl-6-hydroxyphenol <=> 2-Polyprenyl-6-methoxyphenol. 2-Polyprenyl-6-hydroxyphenol + S-Adenosyl-L-methionine <=> 2-Polyprenyl-6-methoxyphenol + S-Adenosyl-L-homocysteine (R08769, EC 2.1.1.222). Catalysed by 2-polyprenyl-6-hydroxyphenyl methylase / 3-demethylubiquinone-9 3-methyltransferase: Sbal195_2405.
6. 2-Polyprenyl-6-methoxyphenol <=> 2-Methoxy-6-all-trans-polyprenyl-1,4-benzoquinol. 2-Polyprenyl-6-methoxyphenol + Oxygen <=> 2-Methoxy-6-all-trans-polyprenyl-1,4-benzoquinol + H2O (R12658, EC 1.14.13.-). Catalysed by 2-octaprenyl-6-methoxyphenol hydroxylase: Sbal195_3803.
7. 2-Methoxy-6-all-trans-polyprenyl-1,4-benzoquinol <=> 5-Methoxy-2-methyl-3-(all-trans-polyprenyl)benzene-1,4-diol. S-Adenosyl-L-methionine + 2-Methoxy-6-all-trans-polyprenyl-1,4-benzoquinol <=> S-Adenosyl-L-homocysteine + 5-Methoxy-2-methyl-3-(all-trans-polyprenyl)benzene-1,4-diol (R09737, EC 2.1.1.201). Catalysed by demethylmenaquinone methyltransferase / 2-methoxy-6-polyprenyl-1,4-benzoquinol methylase: Sbal195_0431.
8. 5-Methoxy-2-methyl-3-(all-trans-polyprenyl)benzene-1,4-diol <=> 3-Demethylubiquinol. 5-Methoxy-2-methyl-3-(all-trans-polyprenyl)benzene-1,4-diol + Reduced acceptor + Oxygen <=> 3-Demethylubiquinol + Acceptor + H2O (R12067, EC 1.14.99.60). Catalysed by 3-demethoxyubiquinol 3-hydroxylase: Sbal195_3437.
9. 3-Demethylubiquinol <=> Ubiquinol. S-Adenosyl-L-methionine + 3-Demethylubiquinol <=> S-Adenosyl-L-homocysteine + Ubiquinol (R12657, EC 2.1.1.64). Catalysed by 2-polyprenyl-6-hydroxyphenyl methylase / 3-demethylubiquinone-9 3-methyltransferase: Sbal195_2405.

[Ubiquinone biosynthesis, O2-independent, prokaryotes, chorismate (+ polyprenyl-PP) => ubiquinol (module M00989, complete in this genome)]
1. Chorismate <=> 4-Hydroxybenzoate. Reaction R01302 (Sbal195_0130), as in step 1 of module M00117.
2. 4-Hydroxybenzoate + all-trans-Polyprenyl diphosphate <=> 4-Hydroxy-3-polyprenylbenzoate. Reaction R05000 (Sbal195_4014), as in step 2 of module M00117.
3. 4-Hydroxy-3-polyprenylbenzoate <=> 2-Polyprenylphenol. Reaction R04985 (Sbal195_3985, Sbal195_3714), as in step 3 of module M00117.
4. 2-Polyprenylphenol <=> 2-Polyprenyl-6-hydroxyphenol. 2-Polyprenylphenol + Prephenate + Acceptor <=> 2-Polyprenyl-6-hydroxyphenol + Phenylpyruvate + CO2 + Reduced acceptor (R13439, EC 1.97.1.15). Catalysed by 2-(all-trans-polyprenyl)phenol 6-hydroxylase (prephenate) UbiU: Sbal195_3340; 2-(all-trans-polyprenyl)phenol 6-hydroxylase (prephenate) UbiV: Sbal195_3341.
5. 2-Polyprenyl-6-hydroxyphenol <=> 2-Polyprenyl-6-methoxyphenol. Reaction R08769 (Sbal195_2405), as in step 5 of module M00117.
6. 2-Polyprenyl-6-methoxyphenol <=> 2-Methoxy-6-all-trans-polyprenyl-1,4-benzoquinol. 2-Polyprenyl-6-methoxyphenol + Prephenate + Acceptor <=> 2-Methoxy-6-all-trans-polyprenyl-1,4-benzoquinol + Phenylpyruvate + CO2 + Reduced acceptor (R13440, EC 1.97.1.15). Catalysed by 2-(all-trans-polyprenyl)phenol 6-hydroxylase (prephenate) UbiU: Sbal195_3340; 2-(all-trans-polyprenyl)phenol 6-hydroxylase (prephenate) UbiV: Sbal195_3341.
7. 2-Methoxy-6-all-trans-polyprenyl-1,4-benzoquinol <=> 5-Methoxy-2-methyl-3-(all-trans-polyprenyl)benzene-1,4-diol. Reaction R09737 (Sbal195_0431), as in step 7 of module M00117.
8. 5-Methoxy-2-methyl-3-(all-trans-polyprenyl)benzene-1,4-diol <=> 3-Demethylubiquinol. 5-Methoxy-2-methyl-3-(all-trans-polyprenyl)benzene-1,4-diol + Prephenate + Acceptor <=> 3-Demethylubiquinol + Phenylpyruvate + CO2 + Reduced acceptor (R13441, EC 1.97.1.15). Catalysed by 2-(all-trans-polyprenyl)phenol 6-hydroxylase (prephenate) UbiU: Sbal195_3340; 2-(all-trans-polyprenyl)phenol 6-hydroxylase (prephenate) UbiV: Sbal195_3341.
9. 3-Demethylubiquinol <=> Ubiquinol. Reaction R12657 (Sbal195_2405), as in step 9 of module M00117.

[Shikimate pathway, phosphoenolpyruvate + erythrose-4P => chorismate (module M00022, complete in this genome)]
1. Phosphoenolpyruvate + D-Erythrose 4-phosphate <=> 2-Dehydro-3-deoxy-D-arabino-heptonate 7-phosphate. Phosphoenolpyruvate + D-Erythrose 4-phosphate + H2O <=> 2-Dehydro-3-deoxy-D-arabino-heptonate 7-phosphate + Orthophosphate (R01826, EC 2.5.1.54). Catalysed by 3-deoxy-7-phosphoheptulonate synthase: Sbal195_1291, Sbal195_2603, Sbal195_3828.
2. 2-Dehydro-3-deoxy-D-arabino-heptonate 7-phosphate <=> 3-Dehydroquinate. 2-Dehydro-3-deoxy-D-arabino-heptonate 7-phosphate <=> 3-Dehydroquinate + Orthophosphate (R03083, EC 4.2.3.4). Catalysed by 3-dehydroquinate synthase: Sbal195_4201.
3. 3-Dehydroquinate <=> 3-Dehydroshikimate. 3-Dehydroquinate <=> 3-Dehydroshikimate + H2O (R03084, EC 4.2.1.10). Catalysed by 3-dehydroquinate dehydratase II: Sbal195_3980.
4. 3-Dehydroshikimate <=> Shikimate. Shikimate + NADP+ <=> 3-Dehydroshikimate + NADPH + H+ (R02413, EC 1.1.1.25). Catalysed by shikimate dehydrogenase: Sbal195_0039.
5. Shikimate <=> Shikimate 3-phosphate. ATP + Shikimate <=> ADP + Shikimate 3-phosphate (R02412, EC 2.7.1.71). Catalysed by shikimate kinase: Sbal195_4202.
6. Shikimate 3-phosphate <=> 5-O-(1-Carboxyvinyl)-3-phosphoshikimate. Phosphoenolpyruvate + Shikimate 3-phosphate <=> Orthophosphate + 5-O-(1-Carboxyvinyl)-3-phosphoshikimate (R03460, EC 2.5.1.19). Catalysed by 3-phosphoshikimate 1-carboxyvinyltransferase: Sbal195_2398.
7. 5-O-(1-Carboxyvinyl)-3-phosphoshikimate <=> Chorismate. 5-O-(1-Carboxyvinyl)-3-phosphoshikimate <=> Chorismate + Orthophosphate (R01714, EC 4.2.3.5). Catalysed by chorismate synthase: Sbal195_2846.

[Tryptophan biosynthesis, chorismate => tryptophan (module M00023, complete in this genome)]
1. Chorismate <=> Anthranilate. Chorismate + Ammonia <=> Anthranilate + Pyruvate + H2O (R00985, EC 4.1.3.27). Catalysed by anthranilate synthase component I: Sbal195_2801; anthranilate synthase component II: Sbal195_2802. Alternatively: Chorismate + L-Glutamine <=> Anthranilate + Pyruvate + L-Glutamate (R00986, EC 4.1.3.27). Catalysed by anthranilate synthase component I: Sbal195_2801; anthranilate synthase component II: Sbal195_2802.
2. Anthranilate <=> N-(5-Phospho-D-ribosyl)anthranilate. N-(5-Phospho-D-ribosyl)anthranilate + Diphosphate <=> Anthranilate + 5-Phospho-alpha-D-ribose 1-diphosphate (R01073, EC 2.4.2.18). Catalysed by anthranilate phosphoribosyltransferase: Sbal195_2803.
3. N-(5-Phospho-D-ribosyl)anthranilate <=> 1-(2-Carboxyphenylamino)-1-deoxy-D-ribulose 5-phosphate (R03509, EC 5.3.1.24). Catalysed by indole-3-glycerol phosphate synthase / phosphoribosylanthranilate isomerase: Sbal195_2804.
4. 1-(2-Carboxyphenylamino)-1-deoxy-D-ribulose 5-phosphate <=> Indoleglycerol phosphate. 1-(2-Carboxyphenylamino)-1-deoxy-D-ribulose 5-phosphate <=> Indoleglycerol phosphate + CO2 + H2O (R03508, EC 4.1.1.48). Catalysed by indole-3-glycerol phosphate synthase / phosphoribosylanthranilate isomerase: Sbal195_2804.
5. Indoleglycerol phosphate <=> L-Tryptophan. L-Serine + Indoleglycerol phosphate <=> L-Tryptophan + D-Glyceraldehyde 3-phosphate + H2O (R02722, EC 4.2.1.20). Catalysed by tryptophan synthase alpha chain: Sbal195_2806; tryptophan synthase beta chain: Sbal195_2805.

[Glyoxylate cycle (module M00012, complete in this genome)]
1. Acetyl-CoA + Oxaloacetate <=> Citrate. Citrate + CoA <=> Acetyl-CoA + H2O + Oxaloacetate (R00351, EC 2.3.3.1, 2.3.3.5). Catalysed by citrate synthase: Sbal195_2633; 2-methylcitrate synthase: Sbal195_4141.
2. Citrate <=> cis-Aconitate. Citrate <=> cis-Aconitate + H2O (R01325, EC 4.2.1.3). Catalysed by aconitate hydratase 2 / 2-methylisocitrate dehydratase: Sbal195_4046.
3. cis-Aconitate <=> Isocitrate. Isocitrate <=> cis-Aconitate + H2O (R01900, EC 4.2.1.3). Catalysed by aconitate hydratase 2 / 2-methylisocitrate dehydratase: Sbal195_4046.
4. Isocitrate <=> Glyoxylate. Isocitrate <=> Succinate + Glyoxylate (R00479, EC 4.1.3.1). Catalysed by isocitrate/methylisocitrate lyase: Sbal195_1344.
5. Acetyl-CoA + Glyoxylate <=> (S)-Malate. (S)-Malate + CoA <=> Acetyl-CoA + H2O + Glyoxylate (R00472, EC 2.3.3.9). Catalysed by malate synthase: Sbal195_1343.
6. (S)-Malate <=> Oxaloacetate. (S)-Malate + NAD+ <=> Oxaloacetate + NADH + H+ (R00342, EC 1.1.1.37). Catalysed by malate dehydrogenase: Sbal195_3809.

[Threonine biosynthesis, aspartate => homoserine => threonine (module M00018, complete in this genome)]
1. L-Aspartate <=> 4-Phospho-L-aspartate. ATP + L-Aspartate <=> ADP + 4-Phospho-L-aspartate (R00480, EC 2.7.2.4). Catalysed by aspartate kinase: Sbal195_3266, Sbal195_3840; bifunctional aspartokinase / homoserine dehydrogenase 1: Sbal195_1304; bifunctional aspartokinase / homoserine dehydrogenase 2: Sbal195_0561.
2. 4-Phospho-L-aspartate <=> L-Aspartate 4-semialdehyde. L-Aspartate 4-semialdehyde + Orthophosphate + NADP+ <=> 4-Phospho-L-aspartate + NADPH + H+ (R02291, EC 1.2.1.11). Catalysed by aspartate-semialdehyde dehydrogenase: Sbal195_2838.
3. L-Aspartate 4-semialdehyde <=> L-Homoserine. L-Homoserine + NAD+ <=> L-Aspartate 4-semialdehyde + NADH + H+ (R01773, EC 1.1.1.3). Catalysed by bifunctional aspartokinase / homoserine dehydrogenase 1: Sbal195_1304; bifunctional aspartokinase / homoserine dehydrogenase 2: Sbal195_0561. Alternatively: L-Homoserine + NADP+ <=> L-Aspartate 4-semialdehyde + NADPH + H+ (R01775, EC 1.1.1.3). Catalysed by bifunctional aspartokinase / homoserine dehydrogenase 1: Sbal195_1304; bifunctional aspartokinase / homoserine dehydrogenase 2: Sbal195_0561.
4. L-Homoserine <=> O-Phospho-L-homoserine. ATP + L-Homoserine <=> ADP + O-Phospho-L-homoserine (R01771, EC 2.7.1.39). Catalysed by homoserine kinase: Sbal195_1305.
5. O-Phospho-L-homoserine <=> L-Threonine. O-Phospho-L-homoserine + H2O <=> L-Threonine + Orthophosphate (R01466, EC 4.2.3.1). Catalysed by threonine synthase: Sbal195_1306.

[Leucine biosynthesis, 2-oxoisovalerate => 2-oxoisocaproate (module M00432, complete in this genome)]
1. 3-Methyl-2-oxobutanoic acid + Acetyl-CoA <=> alpha-Isopropylmalate. alpha-Isopropylmalate + CoA <=> Acetyl-CoA + 3-Methyl-2-oxobutanoic acid + H2O (R01213, EC 2.3.3.13). Catalysed by 2-isopropylmalate synthase: Sbal195_0397.
2. alpha-Isopropylmalate <=> (2R,3S)-3-Isopropylmalate. alpha-Isopropylmalate <=> 2-Isopropylmaleate + H2O (R03968, EC 4.2.1.33). Catalysed by 3-isopropylmalate/(R)-2-methylmalate dehydratase large subunit: Sbal195_0399; 3-isopropylmalate/(R)-2-methylmalate dehydratase small subunit: Sbal195_0400. Then: (2R,3S)-3-Isopropylmalate <=> 2-Isopropylmaleate + H2O (R04001, EC 4.2.1.33). Catalysed by 3-isopropylmalate/(R)-2-methylmalate dehydratase large subunit: Sbal195_0399; 3-isopropylmalate/(R)-2-methylmalate dehydratase small subunit: Sbal195_0400.
3. (2R,3S)-3-Isopropylmalate => 4-Methyl-2-oxopentanoate. (2R,3S)-3-Isopropylmalate + NAD+ <=> (2S)-2-Isopropyl-3-oxosuccinate + NADH + H+ (R04426, EC 1.1.1.85). Catalysed by 3-isopropylmalate dehydrogenase: Sbal195_0398. Then: 4-Methyl-2-oxopentanoate + CO2 <=> (2S)-2-Isopropyl-3-oxosuccinate (R01652). Non-enzymatic.

[dTDP-L-Rha biosynthesis, Glc-1P => dTDP-L-Rha (module M00793, complete in this genome)]
1. D-Glucose 1-phosphate <=> dTDP-glucose. dTTP + D-Glucose 1-phosphate <=> Diphosphate + dTDP-glucose (R02328, EC 2.7.7.24). Catalysed by glucose-1-phosphate thymidylyltransferase: Sbal195_3012, Sbal195_3029.
2. dTDP-glucose <=> dTDP-4-oxo-6-deoxy-D-glucose. dTDP-glucose <=> dTDP-4-oxo-6-deoxy-D-glucose + H2O (R06513, EC 4.2.1.46). Catalysed by dTDP-glucose 4,6-dehydratase: Sbal195_3017, Sbal195_3030.
3. dTDP-4-oxo-6-deoxy-D-glucose <=> dTDP-4-dehydro-beta-L-rhamnose (R06514, EC 5.1.3.13). Catalysed by dTDP-4-dehydrorhamnose 3,5-epimerase: Sbal195_3011.
4. dTDP-4-dehydro-beta-L-rhamnose <=> dTDP-L-rhamnose. dTDP-L-rhamnose + NADP+ <=> dTDP-4-dehydro-beta-L-rhamnose + NADPH + H+ (R02777, EC 1.1.1.133). Catalysed by dTDP-4-dehydrorhamnose reductase: Sbal195_1504.

[Phenylalanine biosynthesis, chorismate => phenylpyruvate => phenylalanine (module M00024, complete in this genome)]
1. Chorismate <=> Prephenate (R01715, EC 5.4.99.5). Catalysed by chorismate mutase / prephenate dehydratase: Sbal195_1297; chorismate mutase / prephenate dehydrogenase: Sbal195_1292.
2. Prephenate <=> Phenylpyruvate. Prephenate <=> Phenylpyruvate + H2O + CO2 (R01373, EC 4.2.1.51). Catalysed by chorismate mutase / prephenate dehydratase: Sbal195_1297.
3. Phenylpyruvate <=> L-Phenylalanine. L-Phenylalanine + 2-Oxoglutarate <=> Phenylpyruvate + L-Glutamate (R00694, EC 2.6.1.1, 2.6.1.57, 2.6.1.9). Catalysed by aspartate aminotransferase: Sbal195_2399; histidinol-phosphate aminotransferase: Sbal195_2538; aromatic-amino-acid transaminase: Sbal195_2206.

[Cysteine biosynthesis, serine => cysteine (module M00021, complete in this genome)]
1. L-Serine <=> O-Acetyl-L-serine. L-Serine + Acetyl-CoA <=> O-Acetyl-L-serine + CoA (R00586, EC 2.3.1.30). Catalysed by serine O-acetyltransferase: Sbal195_2504.
